bin20_SPAdes_re-assembly_contigs.fa_assembly.RAST.mdl (vicru93/Community-scale-metabolic-modelling-in-AD): Purine and Pyrimidine Biosynthesis
Organism: an organism or community that the file does not name
3 reactions.
The model file names no subsystems; reactions are grouped by the subsystem or pathway that their identifiers have in BiGG, VMH, KEGG or MetaCyc, so a group may be only a fragment of its pathway.

reaction | equation | compartment | EC | gene rule | PMID
rxn08336_c0: dihydroorotic acid (menaquinone-8) | S-Dihydroorotate + Menaquinone 8 => Orotate + Menaquinol 8 | cytosol | 1.3.3.1 | - | -
rxn13690_c0: dihydroorotate dehydrogenase | S-Dihydroorotate + Menaquinone 7 => Orotate + mql7 | cytosol | 1.3.99.11 | - | -
rxn09562_c0: guanylate kinase (GMP:dATP) | GMP + H+ + dATP => GDP + dADP | cytosol | - | - | -